MetaCyc:L-methionine biosynthesis II in an organism or community that the file does not name
Subsystem of Model Exported from COBRA Toolbox (emilpaulitz/PCM), a genome-scale metabolic model of an organism or community that the file does not name. It holds 4 reactions and 2 genes.

1. 5-Methyltetrahydropteroyltri-L-glutamate:L-homocysteine S-methyltransferase, EC 2.1.1.14
   Homocysteine + 5-Methyltetrahydropteroyltri-L-glutamate → L-Methionine + Tetrahydropteroyltri-L-glutamate  (chloroplast)
   Genes: ATBay_0_5G28410

2. H-Ser kinase, EC 2.7.1.39
   Adenosine 5-triphosphate + Homoserine → Adenosine 5-diphosphate + H+, proton + O-Phosphohomoserine  (chloroplast)
   Genes: ATBay_0_2G17430

3. R11100, EC 4.1.99.1, 4.1.99.2, 4.3.1.17, 4.3.3.8
   Dehydroalanine → 2-Iminopropanoate  (chloroplast)
   Note: Evidence and GPR from Uniprot or BRENDA

4. 2-iminopropanoate aminohydrolase, EC 3.5.99.10, 4.1.99.1, 4.1.99.2, 4.3.1.17
   H2O, water + 2-Iminopropanoate → Ammonia + Pyruvate  (chloroplast)
   Note: Evidence and GPR from Uniprot or BRENDA

Genes: ATBay_0_5G28410, ATBay_0_2G17430